One subsystem of AGORA2 Salmonella enterica subsp enterica serovar Agona str 31 H 09, a genome-scale metabolic model of Salmonella enterica subsp enterica serovar Agona str 31 H 09, version 2.01: 33 reactions and 64 genes.

- H2O + S-(2-Hydroxyacyl)glutathione ⇌ 2-Hydroxy carboxylate + Reduced glutathione in the cytosol. S-(2-Hydroxyacyl)glutathione hydrolase, encoded by WP_000286123.1.
- Reduced glutathione + methylglyoxal → (R)-S-lactoylglutathionate(1-) in the cytosol. Lactoylglutathione Lyase (EC 4.4.1.5), encoded by SA31_RS12165 or WP_001237787.1. Rhea 19072; KEGG R02530; MetaNetX MNXR100355.
- H2O + (R)-S-lactoylglutathionate(1-) → Reduced glutathione + H+ + D-lactate in the cytosol. Hydroxyacylglutathione Hydrolase (EC 3.1.2.6), encoded by (SA31_RS27400 or WP_001052773.1) or WP_000286123.1. Rhea 25248; KEGG R01736; MetaNetX MNXR100353.
- 2 Ferricytochrome c + D-lactate → 2 Ferrocytochrome C + 2 H+ + Pyruvate in the cytosol. D-Lactate dehydrogenase irreversible (EC 1.1.2.4, 1.1.2.5), encoded by SA31_RS21180 or WP_000095234.1 or SA31_RS18130. MetaNetX MNXR68632.
- 2-Oxobutanoate + H+ + Pyruvate → (S)-2-Aceto-2-hydroxybutanoate + CO2 in the cytosol. 2-aceto-2-hydroxybutanoate synthase (EC 2.2.1.6), encoded by WP_000168438.1. MetaNetX MNXR76182.
- Acetylenedicarboxylate + H2O + H+ ⇌ CO2 + Pyruvate in the cytosol. acetylenedicarboxylate carboxy-lyase (pyruvate-forming), encoded by WP_001173237.1.
- D-lactate + NAD+ ⇌ H+ + NADH + Pyruvate in the cytosol. D-Lactate Dehydrogenase (EC 1.1.1.28), encoded by (SA31_RS21180 or WP_000095234.1 or SA31_RS18130) or (SA31_RS21180 or WP_000095234.1 or SA31_RS18130). Rhea 16372; KEGG R00704; MetaNetX MNXR101037.
- CoA + Pyruvate → Acetyl-CoA + Formate in the cytosol. pyruvate formate lyase (EC 2.3.1.54), encoded by (SA31_RS19430 or SA31_RS24845 or SA31_RS13215) or (SA31_RS19420 or SA31_RS13210). MetaNetX MNXR4175.
- Acetaldehyde + CoA + NAD+ ⇌ Acetyl-CoA + H+ + NADH in the cytosol. acetaldehyde dehydrogenase (acetylating) (EC 1.2.1.10), encoded by SA31_RS17630 or SA31_RS15285. MetaNetX MNXR353.
- Acetyl-CoA + Carboxybiotin-carboxyl-carrier protein → Holocarboxylase (biotin covalent bound to Lys residue of apoC) + Malonyl-CoA in the cytosol. Acetyl-CoA:carbon-dioxide ligase (ADP-forming) (EC 6.4.1.2), encoded by SA31_RS07535 and SA31_RS26250. MetaNetX MNXR48676.
- Acetyl-CoA + CO2 + Reduced ferredoxin ⇌ CoA + Oxidized ferredoxin + H+ + Pyruvate in the cytosol. Pyruvate-flavodoxin oxidoreductase (EC 1.2.7.-) (EC 1.2.7.1), encoded by SA31_RS18115. MetaNetX MNXR84837.
- H2O + Pyruvate + Ubiquinone-8 → Acetate + CO2 + Ubiquinol-8 in the cytosol. pyruvate oxidase (EC 1.2.2.2), encoded by SA31_RS12985. MetaNetX MNXR55841.
- Acetate + ATP ⇌ Acetyl phosphate + ADP in the cytosol. acetate kinase (EC 2.7.2.1), encoded by (SA31_RS07390 or WP_000095689.1 or SA31_RS24850) or (WP_001001854.1 or SA31_RS24850 or WP_000120647.1). MetaNetX MNXR390.
- Acetyl phosphate + H2O → Acetate + H+ + phosphate in the cytosol. acylphosphatase (2) (EC 3.6.1.7), encoded by SA31_RS19720. MetaNetX MNXR461.
- Acetate + Diphosphate → Acetyl phosphate + phosphate in the cytosol. Pyrophosphate:acetate phosphotransferase, encoded by WP_000428749.1 or SA31_RS10365 or SA31_RS26565 or WP_000855343.1. MetaNetX MNXR8294.
- Acetyl-CoA + phosphate ⇌ Acetyl phosphate + CoA in the cytosol. phosphotransacetylase (EC 2.3.1.8), encoded by SA31_RS07395 or WP_000086692.1. MetaNetX MNXR4502.
- H+ + Pyruvate → Acetaldehyde + CO2 in the cytosol. pyruvate decarboxylase (EC 4.1.1.1), encoded by SA31_RS07720 or SA31_RS07720. MetaNetX MNXR4550.
- H+ + O2 + phosphate + Pyruvate → Acetyl phosphate + CO2 + Hydrogen peroxide in the cytosol. pyruvate oxidase (EC 1.2.3.3), encoded by WP_000815324.1. MetaNetX MNXR4372.
- D-lactate + Ubiquinone-8 → Pyruvate + Ubiquinol-8 in the cytosol. D-lactate dehydrogenase (EC 1.1.2.4), encoded by SA31_RS18130 or SA31_RS21180 or WP_000095234.1. MetaNetX MNXR69308.
- Aminoacetaldehyde + H2O + NAD+ ⇌ Glycine + 2 H+ + NADH in the cytosol. aldehyde dehydrogenase (aminoacetaldehyde, nad[c]) (EC 1.2.1.3), encoded by WP_001097674.1 or WP_001075642.1 or WP_000985847.1 or SA31_RS09375 or WP_000153505.1 or WP_000183988.1. MetaNetX MNXR27865.
- (R)-Acetoin ⇌ (S)-Acetoin in the cytosol. (R)-Acetoin racemase, encoded by WP_000816286.1 or SA31_RS27435 or SA31_RS23695.
- CO2 + NADH + Succinyl-CoA → 2-Oxoglutarate + CoA + NAD+ in the cytosol. 2-Oxogluterate synthase (EC 1.2.4.2, 1.8.1.4, 2.3.1.61), encoded by SA31_RS19190 or SA31_RS19185 or WP_000972961.1. MetaNetX MNXR595.
- D-Glyceraldehyde + H+ + NADH ⇌ Glycerol + NAD+ in the cytosol. alcohol dehydrogenase (glycerol) (EC 1.1.1.1), encoded by SA31_RS18545 or SA31_RS26470 or WP_000152567.1 or WP_000864936.1 or SA31_RS17630. MetaNetX MNXR68334.
- enol-Oxaloacetate ⇌ Acetylenedicarboxylate + H2O in the cytosol. 2-Hydroxyethylenedicarboxylate hydro-lyase, encoded by WP_001173237.1.
- H2O + (S)-lactaldehyde + NAD+ → 2 H+ + L-lactate + NADH in the cytosol. Lactaldehyde Dehydrogenase (EC 1.2.1.22), encoded by SA31_RS13990 or SA31_RS23430. Rhea 14280; KEGG R01446; MetaNetX MNXR101018.
- L-lactate → Acetaldehyde + Formate in the cytosol. S lactate acetaldehyde lyase formate forming, encoded by SA31_RS24105.
- 2 Ferricytochrome c + L-lactate → 2 Ferrocytochrome C + 2 H+ + Pyruvate in the cytosol. L-Lactate dehydrogenase, irreversible, encoded by SA31_RS13915.
- L-lactate + Ubiquinone-8 → Pyruvate + Ubiquinol-8 in the cytosol. L-Lactate dehydrogenase (ubiquinone) (EC 1.1.2.3), encoded by SA31_RS13915. MetaNetX MNXR55668.
- L-lactate + Menaquinone 8 → Menaquinol 8 + Pyruvate in the cytosol. L-Lactate dehydrogenase (menaquinone) (EC 1.1.2.3), encoded by SA31_RS13915. MetaNetX MNXR69304.
- glycolaldehyde + H+ + NADH ⇌ 1,2-Ethanediol + NAD+ in the cytosol. Lactaldehyde reductase (glycolaldehyde), encoded by WP_000013562.1 or SA31_RS08630 or WP_000009261.1. MetaNetX MNXR14888.
- L-malate + NADP+ → CO2 + NADPH + Pyruvate in the cytosol. Malic Enzyme (NADP) (EC 1.1.1.40), encoded by SA31_RS15325 or WP_000344299.1. Rhea 18256; KEGG R00216; MetaNetX MNXR101443.
- Dihydroxyacetone phosphate → methylglyoxal + phosphate in the cytosol. Methylglyoxal Synthase (EC 4.2.3.3), encoded by WP_000424187.1 or SA31_RS19685. Rhea 17940; KEGG R01016; MetaNetX MNXR101551.
- CO2 + H2O + Phosphoenolpyruvate → H+ + Oxaloacetate + phosphate in the cytosol. phosphoenolpyruvate carboxylase (EC 4.1.1.31), encoded by SA31_RS23530 or WP_001005548.1.

Subsystem: Pyruvate metabolism